One subsystem of Path2Models BMID000000140723, a genome-scale metabolic model of Salmonella dublin (strain CT_02021853): 2 reactions and 2 genes.
The model assigns no subsystems; reactions are grouped by the KEGG pathway of their KEGG reaction, so a group may be only a fragment of its pathway. Arrows are two-way because the pipeline did not curate directions.

- 3-Hydroxy-2,6-dimethyl-5-methylene-heptanoyl-CoA ⇌ trans-2-Methyl-5-isopropylhexa-2,5-dienoyl-CoA + H2O in the intracellular. trans-2-Methyl-5-isopropylhexa-2,5-dienoyl-CoA hydro-lyase (EC 4.2.1.17), encoded by SeD_A2742 or SeD_A4369.
- 3-Hydroxy-2,6-dimethyl-5-methylene-heptanoyl-CoA ⇌ cis-2-Methyl-5-isopropylhexa-2,5-dienoyl-CoA + H2O in the intracellular. cis-2-Methyl-5-isopropylhexa-2,5-dienoyl-CoA hydro-lyase (EC 4.2.1.17), encoded by SeD_A2742 or SeD_A4369.

Genes: SeD_A2742, SeD_A4369

Subsystem: Limonene and pinene degradation